noduleModel (diCenzo-Lab/011_2023_Soybean_FBA): Reactions with no subsystem (part 11 of 17)
Organism: an organism or community that the file does not name
2697 reactions and 6129 genes.

- Nodule_MANNOSE-6P ⇌ Nodule_FRUCTOSE-6P in the cytosol. Nodule_R_MANNPISOM-RXN_c, encoded by Nodule_GN7V-44271 or Nodule_GN7V-50314 or Nodule_GN7V-50721 or Nodule_GN7V-62188.
- Nodule_CPD-15709 ⇌ Nodule_FRUCTOSE-6P in the cytosol. Nodule_R_RXN-14812_c, no gene assigned.
- Nodule_CPD-12575 + Nodule_FRUCTOSE-6P → Nodule_MNXM1 + Nodule_SUCROSE-6P + Nodule_UDP in the cytosol. Nodule_R_SUCROSE-PHOSPHATE-SYNTHASE-RXN_c, encoded by Nodule_GN7V-41025 or Nodule_GN7V-49679 or Nodule_GN7V-51859 or Nodule_GN7V-55512 or Nodule_GN7V-56420 or Nodule_GN7V-58914 or Nodule_GN7V-60332.
- Nodule_MNXM2 + Nodule_SUCROSE-6P → Nodule_MNXM167 + Nodule_MNXM9 in the cytosol. Nodule_R_SUCROSE-PHOSPHATASE-RXN_c, encoded by Nodule_GN7V-42351 or Nodule_GN7V-49921 or Nodule_GN7V-57854.
- Nodule_ATP + Nodule_BETA-D-FRUCTOSE → Nodule_ADP + Nodule_FRU1P + Nodule_MNXM1 in the cytosol. Nodule_R_KETOHEXOKINASE-RXN_c, encoded by Nodule_GN7V-64739.
- Nodule_ATP + Nodule_MNXM2 → Nodule_ADP + Nodule_MNXM1 + Nodule_MNXM9 in the cytosol. Nodule_R_RXN0-5205_c, encoded by Nodule_GN7V-57359 or Nodule_GN7V-41128 or Nodule_GN7V-62576.
- Nodule_MNXM2 + Nodule_PSEUDOURIDINE-5-P → Nodule_CPD-15317 + Nodule_MNXM158 in the cytosol. Nodule_R_RXN0-5398_c, encoded by Nodule_GN7V-57614 or Nodule_GN7V-50981 or Nodule_GN7V-56915 or Nodule_GN7V-65086 or Nodule_GN7V-65926 or Nodule_GN7V-66150 or Nodule_GN7V-66649 or Nodule_GN7V-41190.
- Nodule_GTP + Nodule_MNXM2 → Nodule_GDP + Nodule_MNXM1 + Nodule_MNXM9 in the cytosol. Nodule_R_RXN0-5462_c, encoded by Nodule_GN7V-58391 or Nodule_GN7V-51989 or Nodule_GN7V-45846 or Nodule_GN7V-63633 or Nodule_GN7V-52322 or Nodule_GN7V-45261 or Nodule_GN7V-57093 or Nodule_GN7V-50920 or Nodule_GN7V-44675 or Nodule_GN7V-50081 or Nodule_GN7V-62041 or Nodule_GN7V-55300 or Nodule_GN7V-47547 or Nodule_GN7V-60542 or Nodule_GN7V-42509 or Nodule_GN7V-40906 or Nodule_GN7V-64533 or Nodule_GN7V-64562 or Nodule_GN7V-64579 or Nodule_GN7V-64586 or Nodule_GN7V-64611 or Nodule_GN7V-64630 or Nodule_GN7V-64631 or Nodule_GN7V-64637 or Nodule_GN7V-64734 or Nodule_GN7V-64735 or Nodule_GN7V-64746 or Nodule_GN7V-64769 or Nodule_GN7V-64771 or Nodule_GN7V-64794 or Nodule_GN7V-64827 or Nodule_GN7V-64828 or Nodule_GN7V-64835 or Nodule_GN7V-64868 or Nodule_GN7V-64888 or Nodule_GN7V-64890 or Nodule_GN7V-64892 or Nodule_GN7V-64894 or Nodule_GN7V-64922 or Nodule_GN7V-64930 or Nodule_GN7V-64943 or Nodule_GN7V-64979 or Nodule_GN7V-65012 or Nodule_GN7V-65040 or Nodule_GN7V-65059 or Nodule_GN7V-65063 or Nodule_GN7V-65071 or Nodule_GN7V-65125 or Nodule_GN7V-65139 or Nodule_GN7V-65155 or Nodule_GN7V-65208 or Nodule_GN7V-65230 or Nodule_GN7V-65278 or Nodule_GN7V-65323 or Nodule_GN7V-65372 or Nodule_GN7V-65380 or Nodule_GN7V-65400 or Nodule_GN7V-65507 or Nodule_GN7V-65513 or Nodule_GN7V-65531 or Nodule_GN7V-65558 or Nodule_GN7V-65580 or Nodule_GN7V-65591 or Nodule_GN7V-65605 or Nodule_GN7V-65624 or Nodule_GN7V-65625 or Nodule_GN7V-65639 or Nodule_GN7V-65646 or Nodule_GN7V-65715 or Nodule_GN7V-65739 or Nodule_GN7V-65759 or Nodule_GN7V-65799 or Nodule_GN7V-65824 or Nodule_GN7V-65833 or Nodule_GN7V-65880 or Nodule_GN7V-65890 or Nodule_GN7V-65894 or Nodule_GN7V-65915 or Nodule_GN7V-65917 or Nodule_GN7V-65930 or Nodule_GN7V-66001 or Nodule_GN7V-66063 or Nodule_GN7V-66080 or Nodule_GN7V-66093 or Nodule_GN7V-66132 or Nodule_GN7V-66141 or Nodule_GN7V-66219 or Nodule_GN7V-66246 or Nodule_GN7V-66255 or Nodule_GN7V-66268 or Nodule_GN7V-66292 or Nodule_GN7V-66309 or Nodule_GN7V-66319 or Nodule_GN7V-66401 or Nodule_GN7V-66402 or Nodule_GN7V-66418 or Nodule_GN7V-66432 or Nodule_GN7V-66450 or Nodule_GN7V-66487 or Nodule_GN7V-66504 or Nodule_GN7V-66603 or Nodule_GN7V-66639 or Nodule_GN7V-66658 or Nodule_GN7V-66671 or Nodule_GN7V-66672 or Nodule_GN7V-66674 or Nodule_GN7V-66706 or Nodule_GN7V-66707 or Nodule_GN7V-66734 or Nodule_GN7V-66746 or Nodule_GN7V-66807 or Nodule_GN7V-66868 or Nodule_GN7V-66924 or Nodule_GN7V-66926 or Nodule_GN7V-66967 or Nodule_GN7V-66996 or Nodule_GN7V-67045 or Nodule_GN7V-67050 or Nodule_GN7V-67055 or Nodule_GN7V-67073 or Nodule_GN7V-67078 or Nodule_GN7V-67116 or Nodule_GN7V-67161 or Nodule_GN7V-67184 or Nodule_GN7V-67190 or Nodule_GN7V-67193 or Nodule_GN7V-67215 or Nodule_GN7V-67235 or Nodule_GN7V-52577 or Nodule_GN7V-53427 or Nodule_GN7V-53525 or Nodule_GN7V-54336 or Nodule_GN7V-48802 or Nodule_GN7V-59676 or Nodule_GN7V-58047 or Nodule_GN7V-61585 or Nodule_GN7V-50055 or Nodule_GN7V-40849 or Nodule_GN7V-41761 or Nodule_GN7V-44411 or Nodule_GN7V-44813 or Nodule_GN7V-46515 or Nodule_GN7V-48195 or Nodule_GN7V-48308 or Nodule_GN7V-48634 or Nodule_GN7V-49467 or Nodule_GN7V-50369 or Nodule_GN7V-50672 or Nodule_GN7V-50938 or Nodule_GN7V-51138 or Nodule_GN7V-51466 or Nodule_GN7V-54361 or Nodule_GN7V-56012 or Nodule_GN7V-57326 or Nodule_GN7V-58155 or Nodule_GN7V-58249 or Nodule_GN7V-59560 or Nodule_GN7V-60457 or Nodule_GN7V-60767 or Nodule_GN7V-60893 or Nodule_GN7V-60911 or Nodule_GN7V-61001 or Nodule_GN7V-62260 or Nodule_GN7V-63013.
- Nodule_CPD0-2331 + Nodule_MNXM2 → Nodule_CARBAMATE + Nodule_CPD0-2339 + Nodule_MNXM1 in the cytosol. Nodule_R_RXN0-6451_c, encoded by Nodule_GN7V-65165 or Nodule_GN7V-65495.
- Nodule_CPD0-2338 + Nodule_MNXM2 → Nodule_CARBAMATE + Nodule_CPD0-2340 + Nodule_MNXM1 in the cytosol. Nodule_R_RXN0-6460_c, encoded by Nodule_GN7V-65165 or Nodule_GN7V-65495.
- Nodule_CPD0-2463 + Nodule_MNXM2 → Nodule_MNXM1 + Nodule_RIBOSE-15-BISPHOSPHATE in the cytosol. Nodule_R_RXN0-6710_c, encoded by Nodule_GN7V-66133 or Nodule_GN7V-66779 or Nodule_GN7V-66904.
- Nodule_CPD0-2552 + Nodule_MNXM2 → Nodule_7-METHYLGUANOSINE-5-PHOSPHATE + Nodule_MNXM1 + Nodule_PPI in the cytosol. Nodule_R_RXN0-7079_c, encoded by Nodule_GN7V-65055 or Nodule_GN7V-65953.
- Nodule_MNXM2 + Nodule_MNXM75 + Nodule_NAD → Nodule_ACET + 2 Nodule_MNXM1 + Nodule_NADH in the cytosol. Nodule_R_RXN66-3_c, encoded by Nodule_GN7V-61820 or Nodule_GN7V-52123 or Nodule_GN7V-51587 or Nodule_GN7V-51236 or Nodule_GN7V-44597 or Nodule_GN7V-60209 or Nodule_GN7V-61964 or Nodule_GN7V-49137 or Nodule_GN7V-43049.
- Nodule_CPD-14926 + Nodule_MNXM2 + Nodule_NAD → Nodule_CPD-14927 + 2 Nodule_MNXM1 + Nodule_NADH in the cytosol. Nodule_R_RXN66-479_c, no gene assigned.
- Nodule_CPD-7598 + Nodule_MNXM2 → Nodule_ARACHIDONIC_ACID + Nodule_ETHANOL-AMINE in the cytosol. Nodule_R_RXN6666-2_c, encoded by Nodule_GN7V-47473 or Nodule_GN7V-41861 or Nodule_GN7V-45138 or Nodule_GN7V-57727 or Nodule_GN7V-63874 or Nodule_GN7V-46099.
- Nodule_CPD-237 + Nodule_MNXM2 → Nodule_INDOLE_ACETATE_AUXIN + Nodule_MNXM15 in the cytosol. Nodule_R_RXNN-404_c, encoded by Nodule_GN7V-53414 or Nodule_GN7V-44951 or Nodule_GN7V-44839 or Nodule_GN7V-43113 or Nodule_GN7V-47135 or Nodule_GN7V-65098 or Nodule_GN7V-66101 or Nodule_GN7V-66524.
- Nodule_ATP + Nodule_INDOLE_ACETATE_AUXIN + Nodule_MNXM37 → Nodule_AMP + Nodule_INDOLE-3-ACETYL-GLN + Nodule_MNXM1 + Nodule_PPI in the cytosol. Nodule_R_RXN-2948_c, encoded by Nodule_GN7V-60575 or Nodule_GN7V-48221 or Nodule_GN7V-41233 or Nodule_GN7V-45895 or Nodule_GN7V-47327 or Nodule_GN7V-52665 or Nodule_GN7V-52818 or Nodule_GN7V-56245 or Nodule_GN7V-57130 or Nodule_GN7V-60248 or Nodule_GN7V-60912.
- Nodule_ATP + Nodule_INDOLE_ACETATE_AUXIN + Nodule_MNXM199 → Nodule_AMP + Nodule_CPD-9577 + Nodule_MNXM1 + Nodule_PPI in the cytosol. Nodule_R_RXN-9083_c, encoded by Nodule_GN7V-45715 or Nodule_GN7V-57180 or Nodule_GN7V-44607 or Nodule_GN7V-64086 or Nodule_GN7V-54942 or Nodule_GN7V-45895 or Nodule_GN7V-47327 or Nodule_GN7V-52665 or Nodule_GN7V-52818 or Nodule_GN7V-56245 or Nodule_GN7V-57130 or Nodule_GN7V-60248 or Nodule_GN7V-60912.
- Nodule_INDOLE_ACETATE_AUXIN + Nodule_S-ADENOSYLMETHIONINE → Nodule_ADENOSYL-HOMO-CYS + Nodule_CPD-10546 in the cytosol. Nodule_R_RXN-9825_c, encoded by Nodule_GN7V-63174 or Nodule_GN7V-49879 or Nodule_GN7V-47566 or Nodule_GN7V-60541.
- Nodule_GLUTACONATE + Nodule_MNXM2 → Nodule_R-2-HYDROXYGLUTARATE in the cytosol. Nodule_R_RXNQT-3_c, no gene assigned.
- Nodule_MNXM2 + Nodule_MNXM57 → Nodule_MNXM683 + Nodule_MNXM89557 in the cytosol. Nodule_R_RXNQT-4143_c, encoded by Nodule_GN7V-52966 or Nodule_GN7V-44731 or Nodule_GN7V-54697 or Nodule_GN7V-59635 or Nodule_GN7V-46518.
- Nodule_CPDQT-400 + Nodule_MNXM2 → Nodule_AMP + Nodule_MNXM13 + Nodule_MNXM1 + Nodule_THZ-P in the cytosol. Nodule_R_RXNQT-4301_c, encoded by Nodule_GN7V-64912 or Nodule_GN7V-65137 or Nodule_GN7V-66827 or Nodule_GN7V-67049 or Nodule_GN7V-67268 or Nodule_GN7V-67302.
- Nodule_MNXM2 + Nodule_MNXM57 → Nodule_L-GAMMA-GLUTAMYLCYSTEINE + Nodule_MNXM29 in the cytosol. Nodule_R_RXNQT-4306_c, no gene assigned.
- Nodule_L-GAMMA-GLUTAMYLCYSTEINE → Nodule_5-OXOPROLINE + Nodule_MNXM55 in the cytosol. Nodule_R_RXNQT-4305_c, no gene assigned.
- Nodule_4-P-PANTOTHENATE + Nodule_CTP + Nodule_MNXM55 → Nodule_CMP + Nodule_MNXM1 + Nodule_PPI + Nodule_R-4-PHOSPHOPANTOTHENOYL-L-CYSTEINE in the cytosol. Nodule_R_P-PANTOCYSLIG-RXN_c, encoded by Nodule_GN7V-48857 or Nodule_GN7V-62868.
- Nodule_MNXM55 → Nodule_2-AMINOACRYLATE + Nodule_HS + Nodule_MNXM1 in the cytosol. Nodule_R_RXN-15129_c, no gene assigned.
- Nodule_2-AMINOACRYLATE → Nodule_CPD-16015 in the cytosol. Nodule_R_RXN-15124_c, no gene assigned.
- Nodule_CPD-667 + Nodule_MNXM55 → Nodule_ACET + Nodule_L-CYSTATHIONINE + Nodule_MNXM1 in the cytosol. Nodule_R_RXN-721_c, no gene assigned.
- Nodule_L-CYSTATHIONINE → Nodule_2-AMINOACRYLATE + Nodule_HOMO-CYS + Nodule_MNXM1 in the cytosol. Nodule_R_RXN-15131_c, encoded by Nodule_GN7V-49351 or Nodule_GN7V-43158 or Nodule_GN7V-41494.
- Nodule_CPD-1302 + Nodule_HOMO-CYS → Nodule_CPD-1301 + Nodule_MNXM61 in the cytosol. Nodule_R_HOMOCYSMET-RXN_c, encoded by Nodule_GN7V-59546 or Nodule_GN7V-45882 or Nodule_GN7V-45805 or Nodule_GN7V-57559 or Nodule_GN7V-54994 or Nodule_GN7V-42753 or Nodule_GN7V-60691 or Nodule_GN7V-54058 or Nodule_GN7V-53330 or Nodule_GN7V-53059 or Nodule_GN7V-52916.
- Nodule_MNXM61 + Nodule_S-ADENOSYLMETHIONINE → Nodule_ADENOSYL-HOMO-CYS + Nodule_CPD-397 in the cytosol. Nodule_R_METHIONINE-S-METHYLTRANSFERASE-RXN_c, encoded by Nodule_GN7V-48916 or Nodule_GN7V-66017 or Nodule_GN7V-49555 or Nodule_GN7V-64423.
- Nodule_CPD-397 + Nodule_HOMO-CYS → Nodule_MNXM1 + 2 Nodule_MNXM61 in the cytosol. Nodule_R_MMUM-RXN_c, encoded by Nodule_GN7V-46544 or Nodule_GN7V-56636 or Nodule_GN7V-63830.
- Nodule_MNXM61 → Nodule_CPD-15056 + Nodule_CPD-7671 + Nodule_MNXM1 in the cytosol. Nodule_R_RXN-14301_c, encoded by Nodule_GN7V-46373 or Nodule_GN7V-57871 or Nodule_GN7V-42135 or Nodule_GN7V-64903 or Nodule_GN7V-66305.
- Nodule_ATP + Nodule_MNXM2 + Nodule_MNXM61 → Nodule_MNXM9 + Nodule_PPI + Nodule_S-ADENOSYLMETHIONINE in the cytosol. Nodule_R_S-ADENMETSYN-RXN_c, encoded by Nodule_GN7V-62775 or Nodule_GN7V-59454 or Nodule_GN7V-52426 or Nodule_GN7V-42084 or Nodule_GN7V-62538 or Nodule_GN7V-56152 or Nodule_GN7V-58549 or Nodule_GN7V-48603 or Nodule_GN7V-60338 or Nodule_GN7V-52739 or Nodule_GN7V-54380 or Nodule_GN7V-60432.
- Nodule_PHOSPHORYL-ETHANOLAMINE + Nodule_S-ADENOSYLMETHIONINE → Nodule_ADENOSYL-HOMO-CYS + Nodule_CPD-406 + Nodule_MNXM1 in the cytosol. Nodule_R_2.1.1.103-RXN_c, encoded by Nodule_GN7V-45905 or Nodule_GN7V-64538 or Nodule_GN7V-64899 or Nodule_GN7V-65245 or Nodule_GN7V-65289 or Nodule_GN7V-65678 or Nodule_GN7V-65951 or Nodule_GN7V-66097 or Nodule_GN7V-66306 or Nodule_GN7V-66569 or Nodule_GN7V-66741 or Nodule_GN7V-66857 or Nodule_GN7V-67144 or Nodule_GN7V-67209 or Nodule_GN7V-67254 or Nodule_GN7V-58113 or Nodule_GN7V-56993.
- Nodule_CPD-406 + Nodule_S-ADENOSYLMETHIONINE → Nodule_ADENOSYL-HOMO-CYS + Nodule_CPD-5441 + Nodule_MNXM1 in the cytosol. Nodule_R_RXN-5642_c, encoded by Nodule_GN7V-64899 or Nodule_GN7V-58113 or Nodule_GN7V-56993.
- Nodule_CPD-5441 + Nodule_S-ADENOSYLMETHIONINE → Nodule_ADENOSYL-HOMO-CYS + Nodule_MNXM1 + Nodule_MNXM229 in the cytosol. Nodule_R_RXN-5643_c, encoded by Nodule_GN7V-45905 or Nodule_GN7V-64538 or Nodule_GN7V-64899 or Nodule_GN7V-65245 or Nodule_GN7V-65289 or Nodule_GN7V-65678 or Nodule_GN7V-65951 or Nodule_GN7V-66097 or Nodule_GN7V-66306 or Nodule_GN7V-66569 or Nodule_GN7V-66741 or Nodule_GN7V-66857 or Nodule_GN7V-67144 or Nodule_GN7V-67209 or Nodule_GN7V-56993 or Nodule_GN7V-58113.
- Nodule_3-HEXAPRENYL-45-DIHYDROXYBENZOATE + Nodule_S-ADENOSYLMETHIONINE → Nodule_3-HEXAPRENYL-4-HYDROXY-5-METHOXYBENZOATE + Nodule_ADENOSYL-HOMO-CYS + Nodule_MNXM1 in the cytosol. Nodule_R_2.1.1.114-RXN_c, encoded by Nodule_GN7V-46042 or Nodule_GN7V-63675.
- Nodule_3-DEMETHYLSTAUROSPORINE + Nodule_S-ADENOSYLMETHIONINE → Nodule_ADENOSYL-HOMO-CYS + 2 Nodule_MNXM1 + Nodule_STAUROSPORINE in the cytosol. Nodule_R_2.1.1.139-RXN_c, encoded by Nodule_GN7V-64777 or Nodule_GN7V-64933 or Nodule_GN7V-64968 or Nodule_GN7V-65143 or Nodule_GN7V-65996 or Nodule_GN7V-66085 or Nodule_GN7V-66266 or Nodule_GN7V-66665 or Nodule_GN7V-66792 or Nodule_GN7V-66893 or Nodule_GN7V-66936.
- Nodule_S-ADENOSYLMETHIONINE + Nodule_S-COCLAURINE → Nodule_ADENOSYL-HOMO-CYS + Nodule_MNXM1 + Nodule_S-N-METHYLCOCLAURINE in the cytosol. Nodule_R_2.1.1.140-RXN_c, encoded by Nodule_GN7V-65634 or Nodule_GN7V-41543 or Nodule_GN7V-47409 or Nodule_GN7V-48149 or Nodule_GN7V-63288.
- Nodule_CPD-225 + Nodule_S-ADENOSYLMETHIONINE → Nodule_ADENOSYL-HOMO-CYS + Nodule_E-2-METHOXYCARBONYLMETHYLBUTENEDIOAT in the cytosol. Nodule_R_2.1.1.145-RXN_c, encoded by Nodule_GN7V-65770.
- Nodule_ISOEUGENOL + Nodule_S-ADENOSYLMETHIONINE → Nodule_ADENOSYL-HOMO-CYS + Nodule_ISOMETHYLEUGENOL + Nodule_MNXM1 in the cytosol. Nodule_R_2.1.1.146-RXN_c, encoded by Nodule_GN7V-46598.
- Nodule_CPD-7158 + Nodule_S-ADENOSYLMETHIONINE → Nodule_ADENOSYL-HOMO-CYS + Nodule_CPD-9957 + Nodule_MNXM1 in the cytosol. Nodule_R_2.1.1.64-RXN_c, no gene assigned.
- 3 Nodule_S-ADENOSYLMETHIONINE → 3 Nodule_5-METHYLTHIOADENOSINE + Nodule_CPD-463 + 3 Nodule_MNXM1 in the cytosol. Nodule_R_2.5.1.43-RXN_c, encoded by Nodule_GN7V-44185 or Nodule_GN7V-44342 or Nodule_GN7V-52942 or Nodule_GN7V-57456 or Nodule_GN7V-63693.
- Nodule_CPD-463 + Nodule_IRON(II) → Nodule_CPD-10157 in the cytosol. Nodule_R_RXN-9472_c, no gene assigned.
- Nodule_S-ADENOSYLMETHIONINE → Nodule_5-METHYLTHIOADENOSINE + Nodule_CPD-68 + Nodule_MNXM1 in the cytosol. Nodule_R_4.4.1.14-RXN_c, encoded by Nodule_GN7V-41934 or Nodule_GN7V-42854 or Nodule_GN7V-44163 or Nodule_GN7V-44777 or Nodule_GN7V-45442 or Nodule_GN7V-45712 or Nodule_GN7V-45744 or Nodule_GN7V-46157 or Nodule_GN7V-46397 or Nodule_GN7V-46491 or Nodule_GN7V-47827 or Nodule_GN7V-50050 or Nodule_GN7V-50768 or Nodule_GN7V-51576 or Nodule_GN7V-53958 or Nodule_GN7V-54181 or Nodule_GN7V-57285 or Nodule_GN7V-57569 or Nodule_GN7V-61813 or Nodule_GN7V-61870 or Nodule_GN7V-62902 or Nodule_GN7V-64506.
- Nodule_ANTHRANILATE + Nodule_S-ADENOSYLMETHIONINE → Nodule_ADENOSYL-HOMO-CYS + Nodule_CPD-402 + Nodule_MNXM1 in the cytosol. Nodule_R_ANTHRANILATE-N-METHYLTRANSFERASE-RXN_c, encoded by Nodule_GN7V-56990.
- Nodule_OCTAPRENYL-METHYL-OH-METHOXY-BENZQ + Nodule_S-ADENOSYLMETHIONINE → Nodule_ADENOSYL-HOMO-CYS + Nodule_CPD-9956 + Nodule_MNXM1 in the cytosol. Nodule_R_DHHB-METHYLTRANSFER-RXN_c, no gene assigned.
- Nodule_GUANIDOACETIC_ACID + Nodule_S-ADENOSYLMETHIONINE → Nodule_ADENOSYL-HOMO-CYS + Nodule_CREATINE + Nodule_MNXM1 in the cytosol. Nodule_R_GUANIDINOACETATE-N-METHYLTRANSFERASE-RXN_c, encoded by Nodule_GN7V-64905 or Nodule_GN7V-67056.
- Nodule_COPROPORPHYRINOGEN_III + 2 Nodule_S-ADENOSYLMETHIONINE → 2 Nodule_CH33ADO + 2 Nodule_MNXM13 + 2 Nodule_MNXM61 + Nodule_PROTOPORPHYRINOGEN in the cytosol. Nodule_R_HEMN-RXN_c, encoded by Nodule_GN7V-49045 or Nodule_GN7V-63021.
- Nodule_HOMO-CYS + Nodule_S-ADENOSYLMETHIONINE → Nodule_ADENOSYL-HOMO-CYS + Nodule_MNXM1 + Nodule_MNXM61 in the cytosol. Nodule_R_HOMOCYSTEINE-S-METHYLTRANSFERASE-RXN_c, no gene assigned.
- Nodule_5-PHOSPHORIBOSYL-5-AMINOIMIDAZOLE + Nodule_S-ADENOSYLMETHIONINE → Nodule_AMINO-HYDROXYMETHYL-METHYL-PYR-P + Nodule_CH33ADO + Nodule_FORMATE + Nodule_MNXM10881 + 3 Nodule_MNXM1 + Nodule_MNXM61 in the cytosol. Nodule_R_PYRIMSYN1-RXN_c, encoded by Nodule_GN7V-45462 or Nodule_GN7V-56087.
- Nodule_CPD-520 + Nodule_S-ADENOSYLMETHIONINE → Nodule_3457-TETRAHYDROXY-3-METHOXYFLAVONE + Nodule_ADENOSYL-HOMO-CYS + Nodule_MNXM1 in the cytosol. Nodule_R_QUERCETIN-3-O-METHYLTRANSFERASE-RXN_c, no gene assigned.
- Nodule_L-SELENOCYSTEINE + Nodule_S-ADENOSYLMETHIONINE → Nodule_ADENOSYL-HOMO-CYS + Nodule_CPD-12024 + Nodule_MNXM1 in the cytosol. Nodule_R_RXN-11061_c, encoded by Nodule_GN7V-55396 or Nodule_GN7V-56636 or Nodule_GN7V-63830 or Nodule_GN7V-66288.
- Nodule_CPD-387 + Nodule_S-ADENOSYLMETHIONINE → Nodule_ADENOSYL-HOMO-CYS + Nodule_CPD-7676 in the cytosol. Nodule_R_RXN-11241_c, encoded by Nodule_GN7V-66452.
- Nodule_CPD-12213 + 3 Nodule_S-ADENOSYLMETHIONINE → 3 Nodule_ADENOSYL-HOMO-CYS + Nodule_CPD-12214 + 3 Nodule_MNXM1 in the cytosol. Nodule_R_RXN-11261_c, no gene assigned.
- Nodule_CPD-11667 + Nodule_S-ADENOSYLMETHIONINE → Nodule_ADENOSYL-HOMO-CYS + Nodule_CPD-11668 + Nodule_MNXM1 in the cytosol. Nodule_R_RXN-11263_c, no gene assigned.
- Nodule_CL- + Nodule_S-ADENOSYLMETHIONINE → Nodule_ADENOSYL-HOMO-CYS + Nodule_CPD-845 in the cytosol. Nodule_R_RXN-11267_c, no gene assigned.
- Nodule_BR- + Nodule_S-ADENOSYLMETHIONINE → Nodule_ADENOSYL-HOMO-CYS + Nodule_CPD-12221 in the cytosol. Nodule_R_RXN-11268_c, no gene assigned.
- 2 Nodule_S-ADENOSYLMETHIONINE + Nodule_UROPORPHYRINOGEN-III → 2 Nodule_ADENOSYL-HOMO-CYS + Nodule_DIHYDROSIROHYDROCHLORIN + Nodule_MNXM1 in the cytosol. Nodule_R_RXN-13403_c, encoded by Nodule_GN7V-60067 or Nodule_GN7V-61636.
- Nodule_CPD-8097 + Nodule_S-ADENOSYLMETHIONINE → Nodule_ADENOSYL-HOMO-CYS + Nodule_MNXM1 + Nodule_SCOPOLETIN in the cytosol. Nodule_R_RXN-13473_c, no gene assigned.
- Nodule_CPD-12575 + Nodule_SCOPOLETIN → Nodule_MNXM1 + Nodule_SCOPOLIN + Nodule_UDP in the cytosol. Nodule_R_SCOPOLETIN-GLUCOSYLTRANSFERASE-RXN_c, encoded by Nodule_GN7V-42717 or Nodule_GN7V-55129 or Nodule_GN7V-46804 or Nodule_GN7V-42579 or Nodule_GN7V-53610 or Nodule_GN7V-41356 or Nodule_GN7V-58566.
- Nodule_CPD-14866 + Nodule_S-ADENOSYLMETHIONINE → Nodule_ADENOSYL-HOMO-CYS + Nodule_CPD-14907 + Nodule_MNXM1 in the cytosol. Nodule_R_RXN-13900_c, encoded by Nodule_GN7V-62489.
- Nodule_CPD-12575 + Nodule_CPD-14907 → Nodule_CPD-14909 + Nodule_MNXM1 + Nodule_UDP in the cytosol. Nodule_R_RXN-13902_c, no gene assigned.
- Nodule_CPD-14907 + Nodule_S-ADENOSYLMETHIONINE → Nodule_ADENOSYL-HOMO-CYS + Nodule_CPD-14910 + Nodule_MNXM1 in the cytosol. Nodule_R_RXN-13903_c, no gene assigned.
- Nodule_CPD-12575 + Nodule_CPD-14910 → Nodule_CPD-14911 + Nodule_UDP in the cytosol. Nodule_R_RXN-13904_c, no gene assigned.
- Nodule_CPD-14910 + Nodule_UDP-L-RHAMNOSE → Nodule_CPD-14912 + Nodule_UDP in the cytosol. Nodule_R_RXN-13905_c, no gene assigned.
- Nodule_CPD-14907 + Nodule_S-ADENOSYLMETHIONINE → Nodule_ADENOSYL-HOMO-CYS + Nodule_CPD-16776 + Nodule_MNXM1 in the cytosol. Nodule_R_RXN-15534_c, encoded by Nodule_GN7V-62489.
- Nodule_CPD-520 + Nodule_S-ADENOSYLMETHIONINE → Nodule_ADENOSYL-HOMO-CYS + Nodule_CPD-13511 in the cytosol. Nodule_R_RXN-13906_c, no gene assigned.
- Nodule_ANTHRANILATE + Nodule_S-ADENOSYLMETHIONINE → Nodule_ADENOSYL-HOMO-CYS + Nodule_CPD-15315 in the cytosol. Nodule_R_RXN-14453_c, encoded by Nodule_GN7V-67020.
- Nodule_CPD-8924 + Nodule_S-ADENOSYLMETHIONINE → Nodule_ADENOSYL-HOMO-CYS + Nodule_CPD-15741 + Nodule_MNXM1 in the cytosol. Nodule_R_RXN-14834_c, no gene assigned.
- Nodule_CPD-11712 + Nodule_S-ADENOSYLMETHIONINE → Nodule_ADENOSYL-HOMO-CYS + Nodule_CPD-15834 + Nodule_MNXM1 in the cytosol. Nodule_R_RXN-14917_c, encoded by Nodule_GN7V-57011 or Nodule_GN7V-42964 or Nodule_GN7V-48246 or Nodule_GN7V-52897 or Nodule_GN7V-60519 or Nodule_GN7V-65297 or Nodule_GN7V-65946.
- Nodule_CPD-15838 + Nodule_S-ADENOSYLMETHIONINE → Nodule_ADENOSYL-HOMO-CYS + Nodule_CPD-15836 + Nodule_MNXM1 in the cytosol. Nodule_R_RXN-14918_c, encoded by Nodule_GN7V-45958 or Nodule_GN7V-50623 or Nodule_GN7V-60019 or Nodule_GN7V-65256 or Nodule_GN7V-66744.
- Nodule_CPD-15839 + Nodule_S-ADENOSYLMETHIONINE → Nodule_ADENOSYL-HOMO-CYS + Nodule_CPD-15837 + Nodule_MNXM1 in the cytosol. Nodule_R_RXN-14919_c, encoded by Nodule_GN7V-45958 or Nodule_GN7V-50623 or Nodule_GN7V-60019 or Nodule_GN7V-65256 or Nodule_GN7V-66744.
- Nodule_CPD-16638 + Nodule_S-ADENOSYLMETHIONINE → Nodule_ADENOSYL-HOMO-CYS + Nodule_CPD-16637 + Nodule_MNXM1 in the cytosol. Nodule_R_RXN-15402_c, encoded by Nodule_GN7V-65460 or Nodule_GN7V-65477 or Nodule_GN7V-65543.
- Nodule_CPD-15630 + Nodule_S-ADENOSYLMETHIONINE → Nodule_ADENOSYL-HOMO-CYS + Nodule_CPD-15632 + Nodule_MNXM1 in the cytosol. Nodule_R_RXN-15529_c, no gene assigned.
- Nodule_CPD-16550 + Nodule_S-ADENOSYLMETHIONINE → Nodule_ADENOSYL-HOMO-CYS + Nodule_CPD-15281 + Nodule_MNXM1 in the cytosol. Nodule_R_RXN-15537_c, encoded by Nodule_GN7V-62489.
- Nodule_CPD-14999 + Nodule_CPD-15281 → Nodule_CPD-16529 + Nodule_GLC + Nodule_MNXM1 in the cytosol. Nodule_R_RXN-15323_c, no gene assigned.
- Nodule_DELTA-TOCOPHEROL + Nodule_S-ADENOSYLMETHIONINE → Nodule_ADENOSYL-HOMO-CYS + Nodule_BETA-TOCOPHEROL + Nodule_MNXM1 in the cytosol. Nodule_R_RXN-2562_c, encoded by Nodule_GN7V-65256 or Nodule_GN7V-66744 or Nodule_GN7V-45958 or Nodule_GN7V-50623 or Nodule_GN7V-60019.
- Nodule_CPD-3041 + Nodule_S-ADENOSYLMETHIONINE → Nodule_ADENOSYL-HOMO-CYS + Nodule_CPD-3361 + Nodule_MNXM1 in the cytosol. Nodule_R_RXN-3501_c, encoded by Nodule_GN7V-52177 or Nodule_GN7V-51822 or Nodule_GN7V-51356 or Nodule_GN7V-55178 or Nodule_GN7V-42496 or Nodule_GN7V-59406 or Nodule_GN7V-48261 or Nodule_GN7V-40720 or Nodule_GN7V-66340.
- Nodule_2-HYDROXYISOFLAVANONE + Nodule_S-ADENOSYLMETHIONINE → Nodule_ADENOSYL-HOMO-CYS + Nodule_CPD-3502 + Nodule_MNXM1 in the cytosol. Nodule_R_RXN-3624_c, encoded by Nodule_GN7V-47497 or Nodule_GN7V-47271 or Nodule_GN7V-48921 or Nodule_GN7V-53468.
- Nodule_CPD-3502 → Nodule_FORMONONETIN + Nodule_MNXM2 in the cytosol. Nodule_R_RXN-3625_c, encoded by Nodule_GN7V-51470 or Nodule_GN7V-46271 or Nodule_GN7V-50903 or Nodule_GN7V-51457 or Nodule_GN7V-61969 or Nodule_GN7V-43238 or Nodule_GN7V-54843 or Nodule_GN7V-63892.
- Nodule_CPD-6442 + Nodule_MNXM2 → Nodule_CPD-110 + Nodule_MNXM157 + Nodule_MNXM1 in the cytosol. Nodule_R_RXNQT-4366_c, encoded by Nodule_GN7V-62598 or Nodule_GN7V-64145 or Nodule_GN7V-50240 or Nodule_GN7V-43591 or Nodule_GN7V-61422 or Nodule_GN7V-54662 or Nodule_GN7V-48264 or Nodule_GN7V-52787 or Nodule_GN7V-65870.
- Nodule_CPD-110 + Nodule_CPD-12575 → Nodule_CPD-12629 + Nodule_UDP in the cytosol. Nodule_R_RXN-11659_c, encoded by Nodule_GN7V-52465 or Nodule_GN7V-51816 or Nodule_GN7V-42717 or Nodule_GN7V-55129 or Nodule_GN7V-46804 or Nodule_GN7V-42579 or Nodule_GN7V-53610 or Nodule_GN7V-41356 or Nodule_GN7V-58566 or Nodule_GN7V-64817.
- Nodule_CPD-110 + Nodule_S-ADENOSYLMETHIONINE → Nodule_ADENOSYL-HOMO-CYS + Nodule_CPD-6442 in the cytosol. Nodule_R_RXN-6723_c, encoded by Nodule_GN7V-61047 or Nodule_GN7V-42895 or Nodule_GN7V-46359 or Nodule_GN7V-46238 or Nodule_GN7V-58210 or Nodule_GN7V-44565 or Nodule_GN7V-52501 or Nodule_GN7V-61068 or Nodule_GN7V-42829 or Nodule_GN7V-42046 or Nodule_GN7V-41640 or Nodule_GN7V-64991.
- Nodule_CPD0-1422 + Nodule_MNXM2 → Nodule_CPD66-34 + Nodule_MNXM9 in the cytosol. Nodule_R_RXNQT-4395_c, encoded by Nodule_GN7V-61388 or Nodule_GN7V-58093 or Nodule_GN7V-49812 or Nodule_GN7V-41217.
- Nodule_MNXM2 + Nodule_MNXM4 + Nodule_SARCOSINE → Nodule_MNXM22 + Nodule_MNXM29 + Nodule_MNXM56 in the cytosol. Nodule_R_SARCOX-RXN_c, encoded by Nodule_GN7V-40501.
- Nodule_S-HYDROXYMETHYLGLUTATHIONE ⇌ Nodule_MNXM56 + Nodule_MNXM57 in the cytosol. Nodule_R_RXN-2961_c, no gene assigned.
- Nodule_CPD-10204 + Nodule_MNXM56 → Nodule_CPD-10205 + Nodule_MNXM2 in the cytosol. Nodule_R_RXN-9559_c, no gene assigned.
- Nodule_MNXM2 + Nodule_O-SINAPOYLCHOLINE → Nodule_MNXM1 + Nodule_MNXM90 + Nodule_SINAPATE in the cytosol. Nodule_R_SINAPINE-ESTERASE-RXN_c, encoded by Nodule_GN7V-62186 or Nodule_GN7V-61398 or Nodule_GN7V-46453 or Nodule_GN7V-66584 or Nodule_GN7V-67222 or Nodule_GN7V-42455 or Nodule_GN7V-42732 or Nodule_GN7V-43028 or Nodule_GN7V-47500 or Nodule_GN7V-47596 or Nodule_GN7V-48193 or Nodule_GN7V-49883 or Nodule_GN7V-50526 or Nodule_GN7V-50956 or Nodule_GN7V-51526 or Nodule_GN7V-52834 or Nodule_GN7V-54498 or Nodule_GN7V-59647.
- Nodule_CPD-12575 + Nodule_SINAPATE → Nodule_1-O-SINAPOYL-BETA-D-GLUCOSE + Nodule_UDP in the cytosol. Nodule_R_SINAPATE-1-GLUCOSYLTRANSFERASE-RXN_c, encoded by Nodule_GN7V-56738.
- 2 Nodule_1-O-SINAPOYL-BETA-D-GLUCOSE → Nodule_12-BIS-O-SINAPOYL-BETA-D-GLUCOSIDE + Nodule_GLC in the cytosol. Nodule_R_2.3.1.103-RXN_c, encoded by Nodule_GN7V-51033.
- Nodule_1-O-SINAPOYL-BETA-D-GLUCOSE + Nodule_CPD-14999 → Nodule_CPD-16528 + Nodule_GLC + Nodule_MNXM1 in the cytosol. Nodule_R_RXN-15322_c, no gene assigned.
- Nodule_MNXM2 + Nodule_THIAMINE → Nodule_HMP + Nodule_MNXM1 + Nodule_THZ in the cytosol. Nodule_R_THIAMINASE-RXN_c, encoded by Nodule_GN7V-65490 or Nodule_GN7V-66638.
- Nodule_ATP + Nodule_THZ → Nodule_ADP + Nodule_MNXM1 + Nodule_THZ-P in the cytosol. Nodule_R_THIAZOLSYN3-RXN_c, encoded by Nodule_GN7V-50922.
- Nodule_MNXM2 + Nodule_TTP → Nodule_MNXM1 + Nodule_MNXM9 + Nodule_TDP in the cytosol. Nodule_R_THYMIDINE-TRIPHOSPHATASE-RXN_c, no gene assigned.
- Nodule_MNXM198 + Nodule_MNXM2 → Nodule_ALPHA-GLUCOSE + Nodule_GLC in the cytosol. Nodule_R_TREHALA-RXN_c, encoded by Nodule_GN7V-49783.
- Nodule_MNXM2 + Nodule_TREHALOSE-6P → Nodule_MNXM198 + Nodule_MNXM9 in the cytosol. Nodule_R_TREHALOSEPHOSPHA-RXN_c, encoded by Nodule_GN7V-62408 or Nodule_GN7V-45747 or Nodule_GN7V-45320 or Nodule_GN7V-50799 or Nodule_GN7V-53273 or Nodule_GN7V-62724 or Nodule_GN7V-44462 or Nodule_GN7V-50453 or Nodule_GN7V-44315 or Nodule_GN7V-56407 or Nodule_GN7V-44264 or Nodule_GN7V-64246 or Nodule_GN7V-42961 or Nodule_GN7V-48810 or Nodule_GN7V-47862 or Nodule_GN7V-59741 or Nodule_GN7V-53596 or Nodule_GN7V-41350 or Nodule_GN7V-46978 or Nodule_GN7V-40552 or Nodule_GN7V-64272 or Nodule_GN7V-64474 or Nodule_GN7V-51498 or Nodule_GN7V-51285 or Nodule_GN7V-63206 or Nodule_GN7V-64130 or Nodule_GN7V-58279 or Nodule_GN7V-55226 or Nodule_GN7V-49057 or Nodule_GN7V-63784 or Nodule_GN7V-48141 or Nodule_GN7V-60154 or Nodule_GN7V-41627 or Nodule_GN7V-53306 or Nodule_GN7V-46872 or Nodule_GN7V-65784 or Nodule_GN7V-66945.
- Nodule_MNXM2 + Nodule_P3I → Nodule_MNXM9 + Nodule_PPI in the cytosol. Nodule_R_TRIPHOSPHATASE-RXN_c, encoded by Nodule_GN7V-64672 or Nodule_GN7V-65364 or Nodule_GN7V-65498 or Nodule_GN7V-67288.
- Nodule_MNXM2 + Nodule_UDP-OHMYR-ACETYLGLUCOSAMINE → Nodule_ACET + Nodule_UDP-OHMYR-GLUCOSAMINE in the cytosol. Nodule_R_UDPACYLGLCNACDEACETYL-RXN_c, encoded by Nodule_GN7V-57241.
- Nodule_R-3-hydroxymyristoyl-ACPs + Nodule_UDP-OHMYR-GLUCOSAMINE → Nodule_ACP + Nodule_MNXM1 + Nodule_OH-MYRISTOYL in the cytosol. Nodule_R_UDPHYDROXYMYRGLUCOSAMNACETYLTRANS-RXN_c, encoded by Nodule_GN7V-66493 or Nodule_GN7V-45599.
- Nodule_CPD-12575 + Nodule_MNXM2 + 2 Nodule_NAD → 3 Nodule_MNXM1 + 2 Nodule_NADH + Nodule_UDP-GLUCURONATE in the cytosol. Nodule_R_UGD-RXN_c, encoded by Nodule_GN7V-43260 or Nodule_GN7V-43574 or Nodule_GN7V-44081 or Nodule_GN7V-44993 or Nodule_GN7V-48422 or Nodule_GN7V-51057 or Nodule_GN7V-56065 or Nodule_GN7V-56393 or Nodule_GN7V-58857 or Nodule_GN7V-61925.
- Nodule_UDP-GLUCURONATE → Nodule_UDP-D-GALACTURONATE in the cytosol. Nodule_R_UDP-GLUCURONATE-4-EPIMERASE-RXN_c, encoded by Nodule_GN7V-44136 or Nodule_GN7V-44440 or Nodule_GN7V-46986 or Nodule_GN7V-48449 or Nodule_GN7V-50963 or Nodule_GN7V-54147 or Nodule_GN7V-54528 or Nodule_GN7V-55151 or Nodule_GN7V-57175 or Nodule_GN7V-59747 or Nodule_GN7V-62832.
- Nodule_MNXM2 + Nodule_R-VICIANIN → Nodule_CPD-12702 + Nodule_VICIANOSE in the cytosol. Nodule_R_VICIANIN-BETA-GLUCOSIDASE-RXN_c, encoded by Nodule_GN7V-55194 or Nodule_GN7V-40949 or Nodule_GN7V-49033 or Nodule_GN7V-53389 or Nodule_GN7V-57671.
- Nodule_CPD-12702 → Nodule_BENZALDEHYDE + Nodule_HCN in the cytosol. Nodule_R_MANDELONITRILE-LYASE-RXN_c, encoded by Nodule_GN7V-66496 or Nodule_GN7V-46145.
- Nodule_CPD-8065 + Nodule_MNXM2 → Nodule_CPD-170 + Nodule_MNXM390 in the cytosol. Nodule_R_Verbascose-Degradation_c, no gene assigned.
- 2 Nodule_CPD-170 → Nodule_CPD-1099 + Nodule_CPD-8065 in the cytosol. Nodule_R_RXN-8286_c, encoded by Nodule_GN7V-57784 or Nodule_GN7V-55092 or Nodule_GN7V-53731 or Nodule_GN7V-42003.
- Nodule_CPD-1099 + Nodule_CPD-8058 → Nodule_4-METHYL-MYO-INOSITOL + Nodule_CPD-170 in the cytosol. Nodule_R_RXN-8282_c, encoded by Nodule_GN7V-51278.
- Nodule_4-METHYL-MYO-INOSITOL + Nodule_CPD-458 → Nodule_CPD-8058 + Nodule_MYO-INOSITOL in the cytosol. Nodule_R_RXN-8281_c, encoded by Nodule_GN7V-51278 or Nodule_GN7V-58740.
- 2 Nodule_CPD-1099 → Nodule_CPD-170 + Nodule_MNXM167 in the cytosol. Nodule_R_RXN-8287_c, encoded by Nodule_GN7V-57784 or Nodule_GN7V-55092 or Nodule_GN7V-53731 or Nodule_GN7V-42003.
- 2 Nodule_CPD-8065 → Nodule_CPD-170 + Nodule_CPD-8066 in the cytosol. Nodule_R_RXN-8285_c, encoded by Nodule_GN7V-57784 or Nodule_GN7V-55092 or Nodule_GN7V-53731 or Nodule_GN7V-42003.
- Nodule_1-CHLORO-24-DINITROBENZENE + Nodule_MNXM57 → Nodule_CL- + Nodule_MNXM1 + Nodule_S-24-DINITROPHENYLGLUTATHIONE in the cytosol. Nodule_R_GST-RXN_c, encoded by Nodule_GN7V-61453 or Nodule_GN7V-53901.
- Nodule_CPD-211 + Nodule_MNXM57 → Nodule_CPD-13498 + Nodule_MNXM29 in the cytosol. Nodule_R_RXN-12529_c, encoded by Nodule_GN7V-55332 or Nodule_GN7V-47843 or Nodule_G-14597.
- Nodule_CYCLOARTENOL + Nodule_S-ADENOSYLMETHIONINE → Nodule_ADENOSYL-HOMO-CYS + Nodule_CPD-696 + Nodule_MNXM1 in the cytosol. Nodule_R_RXN-4021_c, no gene assigned.
- Nodule_CPD-13812 + Nodule_S-ADENOSYLMETHIONINE → Nodule_ADENOSYL-HOMO-CYS + Nodule_CPD-6562 + Nodule_MNXM1 in the cytosol. Nodule_R_RXN-6687_c, no gene assigned.
- Nodule_CPD-6483 + Nodule_S-ADENOSYLMETHIONINE → Nodule_ADENOSYL-HOMO-CYS + Nodule_CPD-6484 + Nodule_MNXM1 in the cytosol. Nodule_R_RXN-6742_c, no gene assigned.
- Nodule_CPD-12830 + Nodule_S-ADENOSYLMETHIONINE → Nodule_ADENOSYL-HOMO-CYS + Nodule_CPD-12831 + Nodule_MNXM1 in the cytosol. Nodule_R_RXN-7569_c, encoded by Nodule_GN7V-65005 or Nodule_GN7V-65992 or Nodule_GN7V-66683 or Nodule_GN7V-43900 or Nodule_GN7V-56041.
- Nodule_7-METHYLXANTHINE + Nodule_S-ADENOSYLMETHIONINE → Nodule_3-7-DIMETHYLXANTHINE + Nodule_ADENOSYL-HOMO-CYS + Nodule_MNXM1 in the cytosol. Nodule_R_RXN-7598_c, encoded by Nodule_GN7V-48766 or Nodule_GN7V-48750 or Nodule_GN7V-54410 or Nodule_GN7V-48892.
- Nodule_CPD-6994 + Nodule_S-ADENOSYLMETHIONINE → Nodule_ADENOSYL-HOMO-CYS + Nodule_CPD-7071 + Nodule_MNXM1 in the cytosol. Nodule_R_RXN-7753_c, encoded by Nodule_GN7V-63765 or Nodule_GN7V-61761 or Nodule_GN7V-49716 or Nodule_GN7V-60969 or Nodule_GN7V-56670.
- Nodule_CPD-6994 + Nodule_S-ADENOSYLMETHIONINE → Nodule_ADENOSYL-HOMO-CYS + Nodule_CPD-7072 + Nodule_MNXM1 in the cytosol. Nodule_R_RXN-7754_c, encoded by Nodule_GN7V-63765 or Nodule_GN7V-61761 or Nodule_GN7V-49716 or Nodule_GN7V-60969 or Nodule_GN7V-56670.
- Nodule_NARINGENIN-CMPD + Nodule_S-ADENOSYLMETHIONINE → Nodule_ADENOSYL-HOMO-CYS + Nodule_CPD-7080 + 2 Nodule_MNXM1 in the cytosol. Nodule_R_RXN-7777_c, no gene assigned.
- Nodule_2-KETOGLUTARATE + Nodule_CPD-6994 + Nodule_MNXM4 → Nodule_CPD-474 + Nodule_MNXM13 + Nodule_MNXM25 in the cytosol. Nodule_R_RXN-7775_c, no gene assigned.
- Nodule_2-KETOGLUTARATE + Nodule_CPD-474 + Nodule_MNXM4 → Nodule_CPD-520 + Nodule_MNXM13 + Nodule_MNXM25 + Nodule_MNXM2 in the cytosol. Nodule_R_RXN-527_c, encoded by Nodule_GN7V-40976.
- Nodule_CPD-520 + Nodule_UDP-GLUCOSE → Nodule_CPD-11684 + Nodule_MNXM1 + Nodule_UDP in the cytosol. Nodule_R_RXN-10787_c, encoded by Nodule_GN7V-49949 or Nodule_GN7V-47851.
- Nodule_CPD-12575 + Nodule_CPD-520 → Nodule_CPD-11685 + Nodule_MNXM1 + Nodule_UDP in the cytosol. Nodule_R_RXN-10788_c, encoded by Nodule_GN7V-47851 or Nodule_GN7V-49949.
- Nodule_CPD-520 + Nodule_S-ADENOSYLMETHIONINE → Nodule_ADENOSYL-HOMO-CYS + Nodule_CPD-8004 + Nodule_MNXM1 in the cytosol. Nodule_R_RXN-8262_c, encoded by Nodule_GN7V-62489 or Nodule_GN7V-63765 or Nodule_GN7V-61761 or Nodule_GN7V-49716 or Nodule_GN7V-60969 or Nodule_GN7V-56670 or Nodule_G-11281.
- Nodule_CPD-8004 + Nodule_PAPS → Nodule_3-5-ADP + Nodule_CPD-10900 + Nodule_MNXM1 in the cytosol. Nodule_R_RXN-10138_c, no gene assigned.
- Nodule_CPD-10900 + Nodule_PAPS → Nodule_3-5-ADP + Nodule_CPD-11018 + Nodule_MNXM1 in the cytosol. Nodule_R_RXN-10244_c, no gene assigned.
- Nodule_CPD-12575 + Nodule_CPD-520 → Nodule_CPD-8006 + Nodule_MNXM1 + Nodule_UDP in the cytosol. Nodule_R_RXN-8264_c, encoded by Nodule_GN7V-64378 or Nodule_GN7V-54479 or Nodule_GN7V-51856 or Nodule_GN7V-45165 or Nodule_GN7V-63091 or Nodule_GN7V-51035 or Nodule_GN7V-50467 or Nodule_GN7V-47851 or Nodule_GN7V-44275 or Nodule_GN7V-56097 or Nodule_GN7V-49949 or Nodule_GN7V-42470 or Nodule_GN7V-60327 or Nodule_GN7V-54332 or Nodule_GN7V-41994 or Nodule_GN7V-41988 or Nodule_GN7V-53648 or Nodule_GN7V-41172 or Nodule_GN7V-59590 or Nodule_GN7V-60547 or Nodule_GN7V-52212 or Nodule_GN7V-54752 or Nodule_GN7V-48496 or Nodule_GN7V-40732 or Nodule_GN7V-64573 or Nodule_GN7V-65196 or Nodule_GN7V-66767 or Nodule_GN7V-67110.
- Nodule_CPD-12575 + Nodule_CPD-520 → Nodule_CPD1F-437 + Nodule_MNXM1 + Nodule_UDP in the cytosol. Nodule_R_RXN1F-462_c, encoded by Nodule_GN7V-64378 or Nodule_GN7V-45165 or Nodule_GN7V-63091 or Nodule_GN7V-51035 or Nodule_GN7V-50467 or Nodule_GN7V-47851 or Nodule_GN7V-44275 or Nodule_GN7V-49949 or Nodule_GN7V-60547 or Nodule_GN7V-64573 or Nodule_GN7V-65196 or Nodule_GN7V-67110.
- Nodule_CPD-15643 + Nodule_NADP → Nodule_CPD-10750 + Nodule_MNXM1 + Nodule_NADPH in the cytosol. Nodule_R_RXN-14994-NADP_c, encoded by Nodule_GN7V-65668.
- Nodule_CPD-10750 → Nodule_CPD-15642 in the cytosol. Nodule_R_RXN-14759_c, encoded by Nodule_GN7V-65668.
- Nodule_CPD-9875 + Nodule_NADPH → Nodule_ACET + Nodule_ISOEUGENOL + Nodule_NADP in the cytosol. Nodule_R_RXN-9246_c, no gene assigned.
- Nodule_NADP + Nodule_S-HYDROXYMETHYLGLUTATHIONE → Nodule_CPD-548 + Nodule_MNXM1 + Nodule_NADPH in the cytosol. Nodule_R_RXN-2962-NADP_c, encoded by Nodule_GN7V-44274 or Nodule_GN7V-49268 or Nodule_GN7V-53904 or Nodule_GN7V-59631.
- Nodule_MNXM231 + Nodule_MNXM4 + Nodule_NADPH → Nodule_CPD-10271 + Nodule_MNXM2 + Nodule_NADP in the cytosol. Nodule_R_RXN-9636_c, encoded by Nodule_GN7V-45104 or Nodule_GN7V-51724 or Nodule_GN7V-55968 or Nodule_GN7V-56262 or Nodule_GN7V-57218 or Nodule_GN7V-59522 or Nodule_GN7V-61054.
- Nodule_CPD-707 + Nodule_NADP → Nodule_CPD-8135 + Nodule_MNXM1 + Nodule_NADPH in the cytosol. Nodule_R_RXN-4242_c, no gene assigned.
- Nodule_CPD1F-138 + Nodule_MNXM4 + Nodule_NADPH → Nodule_CPD1F-95 + Nodule_MNXM2 + Nodule_NADP in the cytosol. Nodule_R_RXN1F-161_c, encoded by Nodule_GN7V-42094 or Nodule_GN7V-44203.
- Nodule_2-KETOGLUTARATE + Nodule_CPD1F-95 + Nodule_MNXM4 → Nodule_CPD-475 + Nodule_MNXM13 + Nodule_MNXM25 in the cytosol. Nodule_R_RXN-947_c, encoded by Nodule_GN7V-52394 or Nodule_GN7V-51804 or Nodule_GN7V-64358 or Nodule_GN7V-45435 or Nodule_GN7V-44829 or Nodule_GN7V-49575 or Nodule_GN7V-61061 or Nodule_GN7V-42128 or Nodule_GN7V-47227 or Nodule_GN7V-52523 or Nodule_GN7V-64610 or Nodule_GN7V-65841 or Nodule_GN7V-66242 or Nodule_GN7V-67122 or Nodule_GN7V-55868 or Nodule_GN7V-57914 or Nodule_GN7V-64194.
- Nodule_2-KETOGLUTARATE + Nodule_CPD1F-95 + Nodule_MNXM4 → Nodule_CPD1F-97 + Nodule_MNXM13 + Nodule_MNXM25 in the cytosol. Nodule_R_RXN1F-162_c, encoded by Nodule_GN7V-44078 or Nodule_GN7V-49821 or Nodule_GN7V-61705 or Nodule_GN7V-48236 or Nodule_GN7V-52454 or Nodule_GN7V-45603 or Nodule_GN7V-61553 or Nodule_GN7V-59670 or Nodule_GN7V-41564 or Nodule_GN7V-42368 or Nodule_GN7V-55435.
- Nodule_2-KETOGLUTARATE + Nodule_CPD1F-97 + Nodule_MNXM4 → Nodule_CPD-6202 + Nodule_MNXM13 + Nodule_MNXM25 in the cytosol. Nodule_R_RXN-6522_c, encoded by Nodule_GN7V-65073.
- Nodule_2-KETOGLUTARATE + Nodule_CPD1F-97 + Nodule_MNXM4 → Nodule_CPD1F-120 + Nodule_MNXM13 + Nodule_MNXM25 + Nodule_MNXM2 in the cytosol. Nodule_R_RXN1F-163_c, encoded by Nodule_GN7V-44078 or Nodule_GN7V-49821 or Nodule_GN7V-61705 or Nodule_GN7V-48236 or Nodule_GN7V-52454 or Nodule_GN7V-45603 or Nodule_GN7V-61553 or Nodule_GN7V-59670 or Nodule_GN7V-41564 or Nodule_GN7V-42368 or Nodule_GN7V-55435.
- Nodule_2-KETOGLUTARATE + Nodule_CPD1F-120 + Nodule_MNXM4 → Nodule_CPD-6201 + Nodule_MNXM13 + Nodule_MNXM25 in the cytosol. Nodule_R_RXN-6523_c, encoded by Nodule_GN7V-65073.
- Nodule_2-KETOGLUTARATE + Nodule_CPD1F-120 + Nodule_MNXM4 → Nodule_CPD1F-84 + Nodule_MNXM13 + Nodule_MNXM1 + Nodule_MNXM25 in the cytosol. Nodule_R_RXN1F-99_c, encoded by Nodule_GN7V-44078 or Nodule_GN7V-49821 or Nodule_GN7V-61705 or Nodule_GN7V-48236.
- Nodule_2-KETOGLUTARATE + Nodule_CPD1F-84 + Nodule_MNXM4 → Nodule_CPD-6221 + Nodule_MNXM13 + Nodule_MNXM25 in the cytosol. Nodule_R_RXN-6541_c, encoded by Nodule_GN7V-65073.
- Nodule_2-KETOGLUTARATE + Nodule_CPD-6221 + Nodule_MNXM4 → Nodule_CPD-6222 + Nodule_MNXM13 + Nodule_MNXM25 in the cytosol. Nodule_R_RXN-6542_c, encoded by Nodule_GN7V-65073.
- Nodule_2-KETOGLUTARATE + Nodule_CPD1F-84 + Nodule_MNXM4 → Nodule_CPD-6223 + Nodule_MNXM13 + Nodule_MNXM25 in the cytosol. Nodule_R_RXN-6543_c, encoded by Nodule_GN7V-65073.
- Nodule_CPD-4943 + Nodule_NADP → Nodule_CPD-4942 + Nodule_MNXM1 + Nodule_NADPH in the cytosol. Nodule_R_RXN-5164_c, encoded by Nodule_GN7V-46691 or Nodule_GN7V-47199 or Nodule_GN7V-57742.